Path2Models BMID000000140404: Retinol metabolism
Organism: Rattus norvegicus
23 reactions and 79 genes.
The model assigns no subsystems; reactions are grouped by the KEGG pathway of their KEGG reaction, so a group may be only a fragment of its pathway. Arrows are two-way because the pipeline did not curate directions.

1. beta-Carotene:oxygen 15,15'-oxidoreductase (bond-cleaving), EC 1.13.11.63, 1.14.99.36
   2 retinal <=> dioxygen + all-trans-beta-carotene  (intracellular)
   Genes: Bco1

2. Retinal:oxygen oxidoreductase, EC 1.2.3.1, 1.2.3.11
   H2O + dioxygen + retinal <=> H(+) + hydrogen peroxide + retinoate  (intracellular)
   Genes: Aox2 or Aox4 or Aox3 or Aox1 or Aldh1a2 or Aldh1a1 or Aldh1a7

3. retinal:NAD+ oxidoreductase, EC 1.2.1.36
   H2O + retinal + NAD(+) <=> 2 H(+) + NADH(2-) + retinoate  (intracellular)
   Genes: Aldh1a2 or Aldh1a1 or Aldh1a7 or Aox2 or Aox4 or Aox3 or Aox1

4. retinol:NAD+ oxidoreductase, EC 1.1.1.1, 1.1.1.105
   H(+) + NADH(2-) + retinal <=> all-trans-retinol + NAD(+)  (intracellular)
   Genes: Adh5 or Adh7 or Adh1c or Adh4 or Adh6 or Rdh12 or Rdh10 or Rdh7 or Rdh11 or Rdh8 or Dhrs9 or Dhrs4 or Dhrs3 or Hsd17b6 or Hsd17b6 or Sdr16c5 or Trak2

5. 11-cis-retinol:NAD+ oxidoreductase, EC 1.1.1.1, 1.1.1.105, 1.1.1.315
   H(+) + NADH(2-) + 11-cis-retinal <=> NAD(+) + 11-cis-retinol  (intracellular)
   Genes: Rdh11 or Rdh5

6. 11-cis-retinol: NADP+ oxidoreductase, EC 1.1.1.-, 1.1.1.300
   H(+) + 11-cis-retinal + NADPH <=> NADP(+) + 11-cis-retinol  (intracellular)
   Genes: Rdh11 or Rdh5

7. all-trans-retinyl ester acylhydrolase, 11-cis-retinol forming, EC 3.1.1.64
   retinyl ester + H2O <=> fatty acid anion + 11-cis-retinol  (intracellular)
   Genes: Rpe65

8. Palmitoyl-CoA:retinol O-acyltransferase, EC 2.3.1.76
   11-cis-retinol + palmitoyl-CoA <=> CoA + 11-cis-retinyl palmitate  (intracellular)
   Genes: Awat2 or Dgat1

9. phosphatidylcholine:retinol O-acyltransferase, EC 2.3.1.135
   11-cis-retinyl palmitate + 2-acylglycerophosphocholine <=> Palmitoylphosphatidylcholine + 11-cis-retinol  (intracellular)
   Genes: Lrat

10. R08383, EC 1.1.1.-, 1.1.1.105, 1.1.1.300, 1.1.1.315
   H(+) + 9-cis-retinal + NADPH <=> 9-cis-retinol + NADP(+)  (intracellular)
   Genes: Rdh12 or Rdh11 or Rdh5 or Dhrs4

11. R08392, EC 1.14.14.1
   H2O + NADP(+) + all-trans-4-Hydroxyretinoic acid <=> H(+) + dioxygen + retinoate + NADPH  (intracellular)
   Genes: Cyp26a1 or Cyp26c1 or Cyp26b1 or Cyp3a23-3a1 or Cyp3a9 or Cyp3a18 or Cyp3a23-3a1 or Cyp3a2 or Cyp1a1 or Cyp1a2 or 100909962 or Cyp2c22 or Cyp2c13 or Cyp2a3 or Cyp2b1 or Cyp2a1 or Cyp2a2 or Cyp2c12 or Cyp2b3 or Cyp2b21 or Cyp2c11 or Cyp2b12 or Cyp2c7 or Cyp2c6 or Cyp2b2 or Cyp2c24 or Cyp2c23

12. R08390, EC 1.14.14.1
   H2O + NADP(+) + all-trans-18-Hydroxyretinoic acid <=> H(+) + dioxygen + retinoate + NADPH  (intracellular)
   Genes: Cyp26a1 or Cyp26c1 or Cyp26b1 or Cyp3a23-3a1 or Cyp3a9 or Cyp3a18 or Cyp3a23-3a1 or Cyp3a2 or Cyp1a1 or Cyp4a2 or Cyp4a8 or Cyp4a3 or Cyp4a1 or 100909962 or Cyp2c22 or Cyp2c13 or Cyp2a3 or Cyp2b1 or Cyp2a1 or Cyp2a2 or Cyp2c12 or Cyp2b3 or Cyp2b21 or Cyp2c11 or Cyp2b12 or Cyp2c7 or Cyp2c6 or Cyp2b2 or Cyp2c24 or Cyp2c23

13. R08391, EC 1.14.14.1
   H2O + NADP(+) + all-trans-5,6-Epoxyretinoic acid <=> H(+) + dioxygen + retinoate + NADPH  (intracellular)
   Genes: 100909962 or Cyp2a3 or Cyp2b1 or Cyp2a1 or Cyp2a2 or Cyp2b3 or Cyp2b21 or Cyp2b12 or Cyp2b2 or Cyp3a23-3a1 or Cyp3a9 or Cyp3a18 or Cyp3a23-3a1 or Cyp3a2

14. retinal:oxygen oxidoreductase, EC 1.2.3.11
   H2O + 9-cis-retinal + dioxygen <=> H(+) + hydrogen peroxide + 9-cis-Retinoic acid  (intracellular)
   Genes: Aox2 or Aox4 or Aox3 or Aox1

15. retinal:NAD+ oxidoreductase, EC 1.2.1.36
   H2O + 9-cis-retinal + NAD(+) <=> H(+) + H(+) + NADH(2-) + 9-cis-Retinoic acid  (intracellular)
   Genes: Aldh1a2 or Aldh1a1 or Aldh1a7

16. 9-cis-retinol:NAD+ oxidoreductase, EC 1.1.1.-, 1.1.1.1, 1.1.1.105, 1.1.1.315
   H(+) + NADH(2-) + 9-cis-retinal <=> 9-cis-retinol + NAD(+)  (intracellular)
   Genes: Rdh12 or Rdh11 or Rdh5

17. R02902, EC 2.4.1.17
   UDP + retinoyl glucuronide <=> retinoate + UDP-alpha-D-glucuronate(3-)  (intracellular)
   Genes: Ugt1a6a or Ugt1a7c or Ugt1a1 or Ugt2b or Ugt2b15 or Ugt2b1 or Ugt2b7 or Ugt2a3 or Ugt2b37 or Ugt1a8 or Ugt2b34 or Ugt1a2 or Ugt1a3 or Ugt1a9 or Ugt2b34l1 or Ugt1a5 or Ugt2a1 or Ugt2b35

18. retinol: NADP+ oxidoreductase, EC 1.1.1.-, 1.1.1.105, 1.1.1.300
   H(+) + retinal + NADPH <=> all-trans-retinol + NADP(+)  (intracellular)
   Genes: Rdh12 or Rdh10 or Rdh7 or Rdh11 or Rdh8 or Dhrs9 or Dhrs4 or Dhrs3 or Adh5 or Hsd17b6 or Trak2 or Adh7 or Adh1c or Hsd17b6 or Adh4 or Adh6

19. Phosphatidylcholine:retinol-(cellular-retinol-binding-protein) O-acyltransferase, EC 2.3.1.135
   retinyl ester + 2-acylglycerophosphocholine <=> a 1,2-diacyl-sn-glycero-3-phosphocholine + all-trans-retinol  (intracellular)
   Genes: Lrat

20. all-trans-13,14-dihydroretinol:acceptor 13,14-oxidoreductas, EC 1.3.99.23
   AH2 + all-trans-retinol <=> all-trans-13,14-dihydroretinol + an oxidized electron acceptor  (intracellular)
   Genes: Retsat

21. Acyl-CoA:retinol O-acyltransferase, EC 2.3.1.76
   all-trans-retinol + acyl-CoA <=> CoA + retinyl ester  (intracellular)
   Genes: Awat2 or Dgat1

22. Palmitoyl-CoA:retinol O-acyltransferase, EC 2.3.1.76
   all-trans-retinol + palmitoyl-CoA <=> CoA + all-trans-retinyl palmitate  (intracellular)
   Genes: Awat2 or Dgat1

23. retinyl-palmitate palmitohydrolase, EC 3.1.1.-, 3.1.1.1, 3.1.1.13, 3.1.1.21, 3.1.1.3, 3.1.1.64
   H2O + all-trans-retinyl palmitate <=> H(+) + palmitate + all-trans-retinol  (intracellular)
   Genes: Pnpla4